A KEGG organism pathway
Organism: Helicobacter pylori P12 (Prokaryotes > Bacteria > Campylobacterota > Helicobacter)
Projected from a reference pathway through KEGG orthologs, so not all of it need apply to this organism.

Reactions
- L-Tyrosine <=> 3-(4-Hydroxyphenyl)pyruvate. L-Tyrosine + 2-Oxoglutarate <=> 3-(4-Hydroxyphenyl)pyruvate + L-Glutamate (R00734, EC 2.6.1.1). Catalysed by aspartate aminotransferase: aspB (HPP12_0685).
- Prephenate => 3-(4-Hydroxyphenyl)pyruvate. Prephenate + NAD+ <=> 3-(4-Hydroxyphenyl)pyruvate + CO2 + NADH + H+ (R01728, EC 1.3.1.12). Catalysed by prephenate dehydrogenase: tyrA (HPP12_1375).

The pathway described above: Novobiocin biosynthesis - Helicobacter pylori P12
KEGG pathway hpp00401
Class: Metabolism > Biosynthesis of other secondary metabolites
